One subsystem of Path2Models BMID000000142645, a genome-scale metabolic model of Xanthomonas campestris pv. raphani 756C: 30 reactions and 49 genes.
The model assigns no subsystems; reactions are grouped by the KEGG pathway of their KEGG reaction, so a group may be only a fragment of its pathway. Arrows are two-way because the pipeline did not curate directions.

reaction | equation | compartment | EC | gene rule | PMID
alpha-D-Glucose 6-phosphate ketol-isomerase | beta-D-fructofuranose 6-phosphate(2-) <-> alpha-D-glucose 6-phosphate(2-) | intracellular | 5.3.1.9 | XCR_2013 | -
alpha-D-Glucose 1-phosphate 1,6-phosphomutase | alpha-D-glucose 6-phosphate(2-) <-> alpha-D-glucose 1-phosphate(2-) | intracellular | 5.4.2.10, 5.4.2.2, 5.4.2.5, 5.4.2.6, 5.4.2.8 | XCR_0432 or XCR_0775 | -
UTP:alpha-D-glucose-1-phosphate uridylyltransferase | H(+) + diphosphate(3-) + UDP-D-glucose(2-) <-> H(+) + UTP (3-) + alpha-D-glucose 1-phosphate(2-) | intracellular | 2.7.7.9 | XCR_2456 | -
UDP-glucose glucophosphohydrolase | H2O + UDP-D-glucose(2-) <-> 2 H(+) + UMP(2-) + alpha-D-glucose 1-phosphate(2-) | intracellular | 3.6.1.45, 3.6.1.8, 3.6.1.9 | XCR_3260 | -
CTP:alpha-D-glucose-1-phosphate cytidylyltransferase | H(+) + diphosphate(3-) + CDP-D-glucose(2-) <-> H(+) + CTP(3-) + alpha-D-glucose 1-phosphate(2-) | intracellular | 2.7.7.33 | XCR_2296 | -
ATP:alpha-D-glucose 6-phosphotransferase | H(+) + alpha-D-glucose 6-phosphate(2-) + ADP <-> ATP + alpha-D-glucose | intracellular | 2.7.1.1, 2.7.1.2 | XCR_2404 or XCR_3266 or XCR_3314 | -
sucrose alpha-glucohydrolase | sucrose + H2O <-> beta-D-fructofuranose + alpha-D-glucose | intracellular | 3.2.1.20, 3.2.1.21, 3.2.1.22, 3.2.1.26, 3.2.1.48 | XCR_2782 or XCR_2790 or XCR_3501 | -
D-Glucoside glucohydrolase | H2O + D-glucoside <-> a primary alcohol + alpha-D-glucose | intracellular | 3.2.1.21 | XCR_0480 or XCR_1298 or XCR_1675 or XCR_2017 or XCR_3274 or XCR_4427 | -
maltose glucohydrolase | maltose + H2O <-> 2 alpha-D-glucose | intracellular | 3.2.1.20 | XCR_2782 or XCR_2790 or XCR_3501 or XCR_4101 | -
alpha-D-Glucose 6-phosphate phosphohydrolase | H2O + alpha-D-glucose 6-phosphate(2-) <-> phosphate + alpha-D-glucose | intracellular | 3.1.3.9 | XCR_2404 or XCR_3266 or XCR_3314 | -
ATP:D-fructose 6-phosphotransferase | H(+) + ADP + beta-D-fructofuranose 6-phosphate(2-) <-> beta-D-fructofuranose + ATP | intracellular | 2.7.1.1, 2.7.1.4 | XCR_1777 | -
Sucrose:1,4-alpha-D-glucan 4-alpha-D-glucosyltransferase | sucrose + linear maltodextrin <-> beta-D-fructofuranose + linear maltodextrin | intracellular | 2.4.1.4 | XCR_3697 | -
1,4-alpha-D-Glucan:1,4-alpha-D-glucan 6-alpha-D-(1,4-alpha-D-glucano)-transferase | linear maltodextrin <-> starch | intracellular | 2.4.1.18 | XCR_4103 or XCR_4404 | -
1,4-alpha-D-Glucan glucanohydrolase | starch <-> starch + H2O | intracellular | 3.2.1.1 | XCR_0920 or XCR_4405 | -
R09995 | alpha,alpha-trehalose <-> starch | intracellular | - | XCR_3456 or XCR_4098 or XCR_4100 or XCR_4102 | -
1,4-alpha-D-Glucan:1,4-alpha-D-glucan 4-alpha-D-glycosyltransferase | maltose <-> D-glucopyranose + linear maltodextrin | intracellular | 2.4.1.25 | XCR_4101 or XCR_2782 or XCR_2790 or XCR_3501 | -
ADP-glucose:1,4-alpha-D-glucan 4-alpha-D-glucosyltransferase | linear maltodextrin + ADP <-> ADP-D-glucose + linear maltodextrin | intracellular | 2.4.1.21 | XCR_4104 | -
alpha-maltose 1-phosphate:(1->4)-alpha-D-glucan 4-alpha-D-maltosyltransferase | linear maltodextrin + phosphate <-> alpha-maltose 1-phosphate + linear maltodextrin | intracellular | 2.4.99.16 | XCR_4406 | -
alpha,alpha-trehalose glucohydrolase | alpha,alpha-trehalose + H2O <-> 2 D-glucopyranose | intracellular | 3.2.1.28 | XCR_3871 | -
UDPglucose:D-glucose-6-phosphate 1-alpha-D-glucosyltransferase | H(+) + UDP + alpha,alpha-trehalose 6-phosphate(2-) <-> alpha-D-glucose 6-phosphate(2-) + UDP-D-glucose(2-) | intracellular | 2.4.1.15 | XCR_3422 | -
UDP-glucose:NAD+ 6-oxidoreductase | H2O + UDP-D-glucose(2-) + 2 NAD(+) <-> 3 H(+) + 2 NADH(2-) + UDP-alpha-D-glucuronate(3-) | intracellular | 1.1.1.22 | XCR_1771 | -
UDP-glucuronate 4-epimerase | UDP-alpha-D-galacturonate <-> UDP-alpha-D-glucuronate(3-) | intracellular | 5.1.3.6 | XCR_0436 | -
UDP-glucose:glycogen 4-alpha-D-glucosyltransferase | UDP + Cellulose <-> UDP-D-glucose(2-) + Cellulose | intracellular | 2.4.1.12 | XCR_0842 | -
1,4-beta-D-Glucan glucohydrolase | H2O + Cellulose <-> beta-D-glucose + Cellulose | intracellular | 3.2.1.21 | XCR_0480 or XCR_1298 or XCR_1675 or XCR_2017 or XCR_3274 or XCR_4427 | -
cellobiose glucohydrolase | H2O + cellobiose <-> 2 beta-D-glucose | intracellular | 3.2.1.21 | XCR_0480 or XCR_1298 or XCR_1675 or XCR_2017 or XCR_3274 or XCR_4427 | -
1,4-(1,3;1,4)-beta-D-Glucan 4-glucanohydrolase | H2O + Cellulose <-> cellobiose + Cellulose | intracellular | 3.2.1.4, 3.2.1.91 | XCR_0033 or XCR_0034 or XCR_0036 or XCR_0844 or XCR_2677 or XCR_3859 | -
Pectin pectylhydrolase | H2O + a pectin <-> methanol + Pectate | intracellular | 3.1.1.11 | XCR_0141 or XCR_2535 | -
Trehalose-6-phosphate phosphohydrolase | H2O + alpha,alpha-trehalose 6-phosphate(2-) <-> alpha,alpha-trehalose + phosphate | intracellular | 3.1.3.12 | XCR_3420 | -
Maltose alpha-D-glucosylmutase | alpha,alpha-trehalose <-> maltose | intracellular | 5.4.99.16, 5.4.99.6 | XCR_4405 | -
D-xylose xylohydrolase | H2O + 1,4-beta-D-Xylan <-> D-xylose + 1,4-beta-D-Xylan | intracellular | 3.2.1.37 | XCR_0187 or XCR_0294 or XCR_1409 or XCR_4426 | -

Genes: XCR_2013, XCR_0432, XCR_0775, XCR_2404, XCR_3266, XCR_3314, XCR_2456, XCR_1771, XCR_0141, XCR_2535, XCR_1777, XCR_3260, XCR_0480, XCR_1298, XCR_1675, XCR_2017, XCR_3274, XCR_4427, XCR_0187, XCR_0294, XCR_1409, XCR_4426, XCR_2782, XCR_2790, XCR_3501, XCR_0033, XCR_0034, XCR_0036, XCR_0844, XCR_2677, XCR_3859, XCR_0842, XCR_2296, XCR_0436, XCR_3422, XCR_4103, XCR_4404, XCR_3420, XCR_3871, XCR_0920, XCR_4405, XCR_4101, XCR_3697, XCR_4104, XCR_4406, XCR_3456, XCR_4098, XCR_4100, XCR_4102

Subsystem: Starch and sucrose metabolism